output (mishakula-group/BioEMMA_article): lipid IVA biosynthesis (P. putida)
Organism: an organism or community that the file does not name
6 reactions and 6 genes.

- UDP-N-acetylglucosamine + HMA → UDP-3-O-(beta-hydroxymyristoyl)-N-acetylglucosamine + ACP in the cytosol. (R)-3-Hydroxytetradecanoly-[acyl-carrier-protein]:UDP-N-acetyl-glucosamine 3-O-(3-hydroxytetradecanoyl)transferase (EC 2.3.1.129), encoded by BJKHBEAE_01672.
- H2O + UDP-3-O-(beta-hydroxymyristoyl)-N-acetylglucosamine ⇌ Acetate + UDP-3-O-(beta-hydroxymyristoyl)-D-glucosamine in the cytosol. UDP-3-O-[(3R)-3-hydroxymyristoyl]-N-acetylglucosamine amidohydrolase (EC 3.5.1.108), encoded by BJKHBEAE_01589.
- UDP-3-O-(beta-hydroxymyristoyl)-D-glucosamine + HMA → H+ + UDP-2,3-bis(3-hydroxytetradecanoyl)glucosamine + ACP in the cytosol. (3R)-3-hydroxymyristoyl-[acyl-carrier protein]:UDP-3-O-[(3R)-3-hydroxymyristoyl]-alpha-D-glucosamine N-acetyltransferase (EC 2.3.1.191), encoded by BJKHBEAE_01670.
- H2O + UDP-2,3-bis(3-hydroxytetradecanoyl)glucosamine → 2 H+ + UMP + Lipid X in the cytosol. UDP-2,3-bis[(3R)-3-hydroxymyristoyl]-alpha-D-glucosamine 2,3-bis[(3R)-3-hydroxymyristoyl]-beta-D-glucosaminyl 1-phosphate phosphohydrolase (EC 3.6.1.54), encoded by BJKHBEAE_03824.
- UDP-2,3-bis(3-hydroxytetradecanoyl)glucosamine + Lipid X ⇌ UDP + Lipid A disaccharide in the cytosol. UDP-2,3-bis(3-hydroxytetradecanoyl)glucosamine:2,3-bis-(3-hydroxytetradecanoyl)-alpha-D-glucosaminyl-1-phosphate 2,3-bis(3-hydroxytetradecanoyl)-glucosaminyltransferase (EC 2.4.1.182), encoded by BJKHBEAE_01673.
- ATP + Lipid A disaccharide → H+ + ADP + Lipid IV(A) in the cytosol. ATP:2,3,2',3'-tetrakis(3-hydroxytetradecanoyl)-D-glucosaminyl-beta-D-1,6-glucosaminyl-alpha-phosphate 4-O'-phosphotransferase (EC 2.7.1.130), encoded by BJKHBEAE_00488.